A KEGG organism pathway
Organism: Pyrus x bretschneideri (Chinese white pear) (Eukaryotes > Plants > Eudicots > Rose family) (part 1 of 2)
Derived from the reference map by orthology, which does not show that the pathway is active here.

Reaction sequence 1:
Step 1: GTP => 2,5-Diamino-6-(5-phospho-D-ribosylamino)pyrimidin-4(3H)-one. GTP + 4 H2O <=> Formate + 2,5-Diamino-6-(5-phospho-D-ribosylamino)pyrimidin-4(3H)-one + 2 Orthophosphate (R00425, EC 3.5.4.25). Catalysed by 3,4-dihydroxy 2-butanone 4-phosphate synthase / GTP cyclohydrolase II: 103929052, 103948948, 103955643.
Step 2: 2,5-Diamino-6-(5-phospho-D-ribosylamino)pyrimidin-4(3H)-one => 5-Amino-6-(5'-phosphoribosylamino)uracil. 2,5-Diamino-6-(5-phospho-D-ribosylamino)pyrimidin-4(3H)-one + H2O <=> 5-Amino-6-(5'-phosphoribosylamino)uracil + Ammonia (R03459, EC 3.5.4.26). Catalysed by diaminohydroxyphosphoribosylaminopyrimidine deaminase / 5-amino-6-(5-phosphoribosylamino)uracil reductase: 103929370, 103932495, 103965507.
Step 3: 5-Amino-6-(5'-phosphoribosylamino)uracil => 5-Amino-6-(5'-phospho-D-ribitylamino)uracil. 5-Amino-6-(5'-phospho-D-ribitylamino)uracil + NADP+ <=> 5-Amino-6-(5'-phosphoribosylamino)uracil + NADPH + H+ (R03458, EC 1.1.1.193). Catalysed by diaminohydroxyphosphoribosylaminopyrimidine deaminase / 5-amino-6-(5-phosphoribosylamino)uracil reductase: 103929370, 103932495, 103965507.
Step 4: 5-Amino-6-(5'-phospho-D-ribitylamino)uracil => 5-Amino-6-(1-D-ribitylamino)uracil. 5-Amino-6-(5'-phospho-D-ribitylamino)uracil + H2O <=> 5-Amino-6-(1-D-ribitylamino)uracil + Orthophosphate (R07280, EC 3.1.3.104). Catalysed by FMN hydrolase / 5-amino-6-(5-phospho-D-ribitylamino)uracil phosphatase: 103930384, 103938547; 5-amino-6-(5-phospho-D-ribitylamino)uracil phosphatase: 103954844, 103954846, 103954849.
Step 5: New starting compound: D-Ribulose 5-phosphate => L-3,4-Dihydroxybutan-2-one 4-phosphate. D-Ribulose 5-phosphate <=> L-3,4-Dihydroxybutan-2-one 4-phosphate + Formate (R07281, EC 4.1.99.12). Catalysed by 3,4-dihydroxy 2-butanone 4-phosphate synthase / GTP cyclohydrolase II: 103929052, 103948948, 103955643.
Step 6: 5-Amino-6-(1-D-ribitylamino)uracil + L-3,4-Dihydroxybutan-2-one 4-phosphate => 6,7-Dimethyl-8-(D-ribityl)lumazine. 5-Amino-6-(1-D-ribitylamino)uracil + L-3,4-Dihydroxybutan-2-one 4-phosphate <=> 6,7-Dimethyl-8-(D-ribityl)lumazine + 2 H2O + Orthophosphate (R04457, EC 2.5.1.78). Catalysed by 6,7-dimethyl-8-ribityllumazine synthase: 103935620.
Step 7: 6,7-Dimethyl-8-(D-ribityl)lumazine => Riboflavin. 2 6,7-Dimethyl-8-(D-ribityl)lumazine <=> Riboflavin + 5-Amino-6-(1-D-ribitylamino)uracil (R00066, EC 2.5.1.9). Catalysed by riboflavin synthase: 103933999, 103948530, 103948553.
Step 8: Riboflavin => FMN. ATP + Riboflavin <=> ADP + FMN (R00549, EC 2.7.1.26). Catalysed by riboflavin kinase / FMN hydrolase: 103940056, 103945417, 103947927, 103964097.
Step 9: FMN => FAD. ATP + FMN <=> Diphosphate + FAD (R00161, EC 2.7.7.2). Catalysed by FAD synthetase: 103943227.

Reaction sequence 2:
Step 1: D-Fructose 6-phosphate => D-Mannose 6-phosphate. D-Mannose 6-phosphate <=> D-Fructose 6-phosphate (R00772, EC 5.3.1.8). Catalysed by mannose-6-phosphate isomerase: 103934628, 103937460, 103947117, 103947741, 103948500.
Step 2: D-Mannose 6-phosphate <=> D-Mannose 1-phosphate (R01818, EC 5.4.2.8). Catalysed by phosphomannomutase: 103939494.
Step 3: D-Mannose 1-phosphate => GDP-mannose. GTP + D-Mannose 1-phosphate <=> Diphosphate + GDP-mannose (R00885, EC 2.7.7.13). Catalysed by mannose-1-phosphate guanylyltransferase: 103928465, 103935842, 103942926.
Step 4: GDP-mannose <=> GDP-L-galactose (R00889, EC 5.1.3.18). Catalysed by GDP-D-mannose 3', 5'-epimerase: 103954400.
Step 5: GDP-L-galactose => beta-L-Galactose 1-phosphate. GDP-L-galactose + D-Mannose 1-phosphate <=> beta-L-Galactose 1-phosphate + GDP-mannose (R07678, EC 2.7.7.69). Catalysed by GDP-L-galactose phosphorylase: 103936301, 103940897, 103941667, 103951401, 103952371.
Step 6: beta-L-Galactose 1-phosphate => L-Galactose. beta-L-Galactose 1-phosphate + H2O <=> L-Galactose + Orthophosphate (R07674, EC 3.1.3.93). Catalysed by inositol-phosphate phosphatase / L-galactose 1-phosphate phosphatase: 103936818, 103943393, 103963758.
Step 7: L-Galactose => L-Galactono-1,4-lactone. L-Galactose + NAD+ <=> L-Galactono-1,4-lactone + NADH + H+ (R07675, EC 1.1.1.316). Catalysed by L-galactose dehydrogenase: 103938180.
Step 8: L-Galactono-1,4-lactone => Ascorbate. L-Galactono-1,4-lactone + 2 Ferricytochrome c <=> Ascorbate + 2 Ferrocytochrome c + 2 H+ (R00640, EC 1.3.2.3). Catalysed by L-galactono-1,4-lactone dehydrogenase: 103933975, 103940638.

Reaction sequence 3 (genes listed for only part of it):
Step 1: GTP => Formamidopyrimidine nucleoside triphosphate. GTP + H2O <=> Formamidopyrimidine nucleoside triphosphate (R00428, EC 3.5.4.16). Catalysed by GTP cyclohydrolase IA: 103940014, 103961398.
Step 2: Formamidopyrimidine nucleoside triphosphate => 2,5-Diaminopyrimidine nucleoside triphosphate. Formamidopyrimidine nucleoside triphosphate + H2O <=> 2,5-Diaminopyrimidine nucleoside triphosphate + Formate (R05046, EC 3.5.4.16). Catalysed by GTP cyclohydrolase IA: 103940014, 103961398.
Step 3: 2,5-Diaminopyrimidine nucleoside triphosphate <=> 2,5-Diamino-6-(5'-triphosphoryl-3',4'-trihydroxy-2'-oxopentyl)-amino-4-oxopyrimidine (R05048, EC 3.5.4.16). Catalysed by GTP cyclohydrolase IA: 103940014, 103961398.
Step 4: 2,5-Diamino-6-(5'-triphosphoryl-3',4'-trihydroxy-2'-oxopentyl)-amino-4-oxopyrimidine => 7,8-Dihydroneopterin 3'-triphosphate. 7,8-Dihydroneopterin 3'-triphosphate + H2O <=> 2,5-Diamino-6-(5'-triphosphoryl-3',4'-trihydroxy-2'-oxopentyl)-amino-4-oxopyrimidine (R04639, EC 3.5.4.16). Catalysed by GTP cyclohydrolase IA: 103940014, 103961398.
Step 5: 7,8-Dihydroneopterin 3'-triphosphate => Dihydroneopterin phosphate. Reaction R04638. No gene is listed for this step.
Step 6: Dihydroneopterin phosphate => 7,8-Dihydroneopterin. Reaction R04621. No gene is listed for this step.
* Alternative to steps 5-6: 7,8-Dihydroneopterin 3'-triphosphate => 7,8-Dihydroneopterin. 7,8-Dihydroneopterin 3'-triphosphate + 3 H2O <=> 7,8-Dihydroneopterin + 3 Orthophosphate (R04620, EC 3.1.3.1). Catalysed by alkaline phosphatase D: 103942043.
Step 7: 7,8-Dihydroneopterin => 6-(Hydroxymethyl)-7,8-dihydropterin. 7,8-Dihydroneopterin <=> Glycolaldehyde + 6-(Hydroxymethyl)-7,8-dihydropterin (R03504, EC 4.1.2.25). Catalysed by 7,8-dihydroneopterin aldolase/epimerase/oxygenase: 103940383, 103952727.
Step 8: 6-(Hydroxymethyl)-7,8-dihydropterin => 6-Hydroxymethyl-7,8-dihydropterin diphosphate. ATP + 6-(Hydroxymethyl)-7,8-dihydropterin <=> AMP + 6-Hydroxymethyl-7,8-dihydropterin diphosphate (R03503, EC 2.7.6.3). Catalysed by 2-amino-4-hydroxy-6-hydroxymethyldihydropteridine diphosphokinase / dihydropteroate synthase: 103941643, 103941646.
Step 9: From the product of step 7: 6-(Hydroxymethyl)-7,8-dihydropterin => Dihydropteroate. 6-(Hydroxymethyl)-7,8-dihydropterin + 4-Aminobenzoate <=> Dihydropteroate + H2O (R03066, EC 2.5.1.15). Catalysed by 2-amino-4-hydroxy-6-hydroxymethyldihydropteridine diphosphokinase / dihydropteroate synthase: 103941643, 103941646.
Step 10: From the product of step 8: 6-Hydroxymethyl-7,8-dihydropterin diphosphate => Dihydropteroate. 6-Hydroxymethyl-7,8-dihydropterin diphosphate + 4-Aminobenzoate <=> Diphosphate + Dihydropteroate (R03067, EC 2.5.1.15). Catalysed by 2-amino-4-hydroxy-6-hydroxymethyldihydropteridine diphosphokinase / dihydropteroate synthase: 103941643, 103941646.
Step 11: Dihydropteroate => Dihydrofolate. ATP + Dihydropteroate + L-Glutamate <=> ADP + Orthophosphate + Dihydrofolate (R02237, EC 6.3.2.12, 6.3.2.17). Catalysed by folylpolyglutamate synthase: 103935896, 103942842; dihydrofolate synthase: 103948060, 103958166.
Step 12: Dihydrofolate <=> Tetrahydrofolate. Tetrahydrofolate + NAD+ <=> Dihydrofolate + NADH + H+ (R00936, EC 1.5.1.3). Catalysed by dihydrofolate reductase / thymidylate synthase: 103967122. Alternatively: Tetrahydrofolate + NADP+ <=> Dihydrofolate + NADPH + H+ (R00939, EC 1.5.1.3). Catalysed by dihydrofolate reductase / thymidylate synthase: 103967122.

Reaction sequence 4:
Step 1: Phytyl diphosphate + Homogentisate => 2-Methyl-6-phytylquinol. Phytyl diphosphate + Homogentisate <=> 2-Methyl-6-phytylquinol + Diphosphate + CO2 (R07500, EC 2.5.1.115). Catalysed by homogentisate phytyltransferase / homogentisate geranylgeranyltransferase: 103934858.
Step 2: 2-Methyl-6-phytylquinol => 2,3-Dimethyl-5-phytylquinol. 2-Methyl-6-phytylquinol + S-Adenosyl-L-methionine <=> 2,3-Dimethyl-5-phytylquinol + S-Adenosyl-L-homocysteine (R07501, EC 2.1.1.295). Catalysed by MPBQ/MSBQ methyltransferase: 103929764, 103960081, 103964755.
Step 3: 2,3-Dimethyl-5-phytylquinol <=> gamma-Tocopherol (R07502, EC 5.5.1.24). Catalysed by tocopherol cyclase: 103937837, 103957110, 103957461.
Step 4: gamma-Tocopherol => alpha-Tocopherol. S-Adenosyl-L-methionine + gamma-Tocopherol <=> S-Adenosyl-L-homocysteine + alpha-Tocopherol (R07236, EC 2.1.1.95). Catalysed by tocopherol O-methyltransferase: 103942764, 103944307, 103955170.
Step 5: From the product of step 1: 2-Methyl-6-phytylquinol <=> delta-Tocopherol (R07503, EC 5.5.1.24). Catalysed by tocopherol cyclase: 103937837, 103957110, 103957461.
Step 6: delta-Tocopherol => beta-Tocopherol. delta-Tocopherol + S-Adenosyl-L-methionine <=> beta-Tocopherol + S-Adenosyl-L-homocysteine (R07504, EC 2.1.1.95). Catalysed by tocopherol O-methyltransferase: 103942764, 103944307, 103955170.
Step 7: From the substrate of step 1: Geranylgeranyl diphosphate + Homogentisate => 6-Geranylgeranyl-2-methylbenzene-1,4-diol. Geranylgeranyl diphosphate + Homogentisate <=> Diphosphate + 6-Geranylgeranyl-2-methylbenzene-1,4-diol + CO2 (R10708, EC 2.5.1.116). Catalysed by homogentisate phytyltransferase / homogentisate geranylgeranyltransferase: 103934858.
Step 8: 6-Geranylgeranyl-2-methylbenzene-1,4-diol => 6-Geranylgeranyl-2,3-dimethylbenzene-1,4-diol. S-Adenosyl-L-methionine + 6-Geranylgeranyl-2-methylbenzene-1,4-diol <=> S-Adenosyl-L-homocysteine + 6-Geranylgeranyl-2,3-dimethylbenzene-1,4-diol (R10710, EC 2.1.1.295). Catalysed by MPBQ/MSBQ methyltransferase: 103929764, 103960081, 103964755.
Step 9: 6-Geranylgeranyl-2,3-dimethylbenzene-1,4-diol => gamma-Tocotrienol. gamma-Tocotrienol <=> 6-Geranylgeranyl-2,3-dimethylbenzene-1,4-diol (R10624, EC 5.5.1.24). Catalysed by tocopherol cyclase: 103937837, 103957110, 103957461.
Step 10: gamma-Tocotrienol => alpha-Tocotrienol. S-Adenosyl-L-methionine + gamma-Tocotrienol <=> S-Adenosyl-L-homocysteine + alpha-Tocotrienol (R10491, EC 2.1.1.95). Catalysed by tocopherol O-methyltransferase: 103942764, 103944307, 103955170.
Step 11: From the product of step 7: 6-Geranylgeranyl-2-methylbenzene-1,4-diol => delta-Tocotrienol. delta-Tocotrienol <=> 6-Geranylgeranyl-2-methylbenzene-1,4-diol (R10623, EC 5.5.1.24). Catalysed by tocopherol cyclase: 103937837, 103957110, 103957461.
Step 12: delta-Tocotrienol => beta-Tocotrienol. S-Adenosyl-L-methionine + delta-Tocotrienol <=> S-Adenosyl-L-homocysteine + beta-Tocotrienol (R10492, EC 2.1.1.95). Catalysed by tocopherol O-methyltransferase: 103942764, 103944307, 103955170.

Reaction sequence 5 (genes listed for only part of it):
Step 1: Glycine + NAD+ => ADP-5-ethyl-4-methylthiazole-2-carboxylate. NAD+ + Glycine + [Protein]-L-cysteine <=> ADP-5-ethyl-4-methylthiazole-2-carboxylate + Nicotinamide + [Protein]-dehydroalanine + 3 H2O (R10685, EC 2.4.2.60). Catalysed by cysteine-dependent adenosine diphosphate thiazole synthase: 103948770, 103967326.
Step 2: ADP-5-ethyl-4-methylthiazole-2-carboxylate => 2-(2-Carboxy-4-methylthiazol-5-yl)ethyl phosphate. Reaction R10711. No gene is listed for this step.
Step 3: New starting compound: Aminoimidazole ribotide => 4-Amino-2-methyl-5-(phosphooxymethyl)pyrimidine. Aminoimidazole ribotide + S-Adenosyl-L-methionine <=> 4-Amino-2-methyl-5-(phosphooxymethyl)pyrimidine + 5'-Deoxyadenosine + L-Methionine + Formate + CO (R03472, EC 4.1.99.17). Catalysed by phosphomethylpyrimidine synthase: 103938583, 103963218.
Step 4: 4-Amino-2-methyl-5-(phosphooxymethyl)pyrimidine => 4-Amino-5-hydroxymethyl-2-methylpyrimidine diphosphate. ATP + 4-Amino-2-methyl-5-(phosphooxymethyl)pyrimidine <=> ADP + 4-Amino-5-hydroxymethyl-2-methylpyrimidine diphosphate (R04509, EC 2.7.4.7). Catalysed by hydroxymethylpyrimidine kinase / phosphomethylpyrimidine kinase / thiamine-phosphate diphosphorylase: 103940368.
Step 5: 4-Amino-5-hydroxymethyl-2-methylpyrimidine diphosphate + 2-(2-Carboxy-4-methylthiazol-5-yl)ethyl phosphate => Thiamin monophosphate. 4-Amino-5-hydroxymethyl-2-methylpyrimidine diphosphate + 2-(2-Carboxy-4-methylthiazol-5-yl)ethyl phosphate <=> Thiamin monophosphate + Diphosphate + CO2 (R10712, EC 2.5.1.3). Catalysed by hydroxymethylpyrimidine kinase / phosphomethylpyrimidine kinase / thiamine-phosphate diphosphorylase: 103940368.
Step 6: Thiamin monophosphate => Thiamine. Thiamin monophosphate + H2O <=> Thiamine + Orthophosphate (R02135, EC 3.1.3.100). Catalysed by thiamine phosphate phosphatase / amino-HMP aminohydrolase: 103935707, 103959866, 103968121.
Step 7: Thiamine => Thiamin diphosphate. ATP + Thiamine <=> AMP + Thiamin diphosphate (R00619, EC 2.7.6.2). Catalysed by thiamine pyrophosphokinase: 103934130, 103934150.

Reaction sequence 6:
Step 1: UMP <=> UDP. ATP + UMP <=> ADP + UDP (R00158, EC 2.7.4.14, 2.7.4.22). Catalysed by uridylate kinase: 103929001, 103929004; UMP-CMP kinase: 103927330, 103927351, 103929746, 103932047, 103959841, 103961969, 103963416, 103966837.
Step 2: UDP <=> UTP. ATP + UDP <=> ADP + UTP (R00156, EC 2.7.4.6). Catalysed by nucleoside-diphosphate kinase: 103929117, 103933915, 103949232, 103950053, 103962247.
Step 3: UTP => CTP. ATP + UTP + Ammonia <=> ADP + Orthophosphate + CTP (R00571, EC 6.3.4.2). Catalysed by CTP synthase: 103953284, 103953288, 103958089, 103958092, 103967154. Alternatively: ATP + UTP + L-Glutamine + H2O <=> ADP + Orthophosphate + CTP + L-Glutamate (R00573, EC 6.3.4.2). Catalysed by CTP synthase: 103953284, 103953288, 103958089, 103958092, 103967154.
Step 4: CTP <=> CDP. ATP + CDP <=> ADP + CTP (R00570, EC 2.7.4.6). Catalysed by nucleoside-diphosphate kinase: 103929117, 103933915, 103949232, 103950053, 103962247.

Reaction sequence 7:
Step 1: L-Aspartate => Iminoaspartate. L-Aspartate + Oxygen <=> Iminoaspartate + Hydrogen peroxide (R00481, EC 1.4.3.16). Catalysed by L-aspartate oxidase: 103926924, 103963954.
Step 2: Iminoaspartate => Quinolinate. Quinolinate + 2 H2O + Orthophosphate <=> Iminoaspartate + Glycerone phosphate (R04292, EC 2.5.1.72). Catalysed by quinolinate synthase: 103926778, 103941437.
Step 3: Quinolinate => Nicotinate D-ribonucleotide. Nicotinate D-ribonucleotide + Diphosphate + CO2 <=> Quinolinate + 5-Phospho-alpha-D-ribose 1-diphosphate (R03348, EC 2.4.2.19). Catalysed by nicotinate-nucleotide pyrophosphorylase (carboxylating): 103948510.
Step 4: Nicotinate D-ribonucleotide => Deamino-NAD+. ATP + Nicotinate D-ribonucleotide <=> Diphosphate + Deamino-NAD+ (R03005, EC 2.7.7.1, 2.7.7.18). Catalysed by nicotinamide mononucleotide adenylyltransferase: 103945103.
Step 5: Deamino-NAD+ => NAD+. ATP + Deamino-NAD+ + L-Glutamine + H2O <=> AMP + Diphosphate + NAD+ + L-Glutamate (R00257, EC 6.3.5.1). Catalysed by NAD+ synthase (glutamine-hydrolysing): 103935936, 103949273.

Reaction sequence 8:
Step 1: Pimeloyl-[acyl-carrier protein] => 8-Amino-7-oxononanoate. Pimeloyl-[acyl-carrier protein] + L-Alanine <=> 8-Amino-7-oxononanoate + Acyl-carrier protein + CO2 (R10124, EC 2.3.1.47). Catalysed by 8-amino-7-oxononanoate synthase: 103931409, 103931587.
Step 2: New starting compound: Pimeloyl-CoA => 8-Amino-7-oxononanoate. Pimeloyl-CoA + L-Alanine <=> 8-Amino-7-oxononanoate + CoA + CO2 (R03210, EC 2.3.1.47). Catalysed by 8-amino-7-oxononanoate synthase: 103931409, 103931587.
Step 3: 8-Amino-7-oxononanoate => 7,8-Diaminononanoate. S-Adenosyl-L-methionine + 8-Amino-7-oxononanoate <=> S-Adenosyl-4-methylthio-2-oxobutanoate + 7,8-Diaminononanoate (R03231, EC 2.6.1.62). Catalysed by bifunctional dethiobiotin synthetase / spermidine---8-amino-7-oxononanoate transaminase: 103962395.
Step 4: 7,8-Diaminononanoate => Dethiobiotin. ATP + 7,8-Diaminononanoate + CO2 <=> ADP + Orthophosphate + Dethiobiotin (R03182, EC 6.3.3.3). Catalysed by bifunctional dethiobiotin synthetase / spermidine---8-amino-7-oxononanoate transaminase: 103962395.
Step 5: Dethiobiotin => Biotin. Dethiobiotin + Sulfur donor + 2 S-Adenosyl-L-methionine + 2 e- + 2 H+ <=> Biotin + 2 L-Methionine + 2 5'-Deoxyadenosine (R01078, EC 2.8.1.6). Catalysed by biotin synthase: 103929914, 103953635.

Reaction sequence 9:
Step 1: Octanoyl-[acp] => [Lipoyl-carrier protein E2]-N6-octanoyl-L-lysine. Octanoyl-[acp] + Lipoyl-carrier protein E2 <=> [Lipoyl-carrier protein E2]-N6-octanoyl-L-lysine + Acyl-carrier protein (R12427, EC 2.3.1.181). Catalysed by lipoyl(octanoyl) transferase: 103952895, 103955533.
Step 2: [Lipoyl-carrier protein E2]-N6-octanoyl-L-lysine => Enzyme N6-(dihydrolipoyl)lysine. [Lipoyl-carrier protein E2]-N6-octanoyl-L-lysine + [Fe-S] cluster scaffold protein carrying a [4Fe-4S]2+ cluster + 2 S-Adenosyl-L-methionine + 2 Reduced [2Fe-2S] ferredoxin + 8 H+ <=> Enzyme N6-(dihydrolipoyl)lysine + [Fe-S] cluster scaffold protein + 2 Hydrogen sulfide + 4 Fe2+ + 2 L-Methionine + 2 5'-Deoxyadenosine + 2 Oxidized [2Fe-2S] ferredoxin (R12423, EC 2.8.1.8). Catalysed by lipoyl synthase: 103940233, 103942172, 103943248, 103947841.
Step 3: From the substrate of step 1: Octanoyl-[acp] => [Glycine cleavage system H]-N6-octanoyl-L-lysine. Octanoyl-[acp] + Glycine cleavage system H <=> [Glycine cleavage system H]-N6-octanoyl-L-lysine + Acyl-carrier protein (R12428, EC 2.3.1.181). Catalysed by lipoyl(octanoyl) transferase: 103952895, 103955533; lipoyl(octanoyl) transferase 2: 103954630, 103963822.
Step 4: [Glycine cleavage system H]-N6-octanoyl-L-lysine => Dihydrolipoylprotein. [Glycine cleavage system H]-N6-octanoyl-L-lysine + [Fe-S] cluster scaffold protein carrying a [4Fe-4S]2+ cluster + 2 S-Adenosyl-L-methionine + 2 Reduced [2Fe-2S] ferredoxin + 8 H+ <=> Dihydrolipoylprotein + [Fe-S] cluster scaffold protein + 2 Hydrogen sulfide + 4 Fe2+ + 2 L-Methionine + 2 5'-Deoxyadenosine + 2 Oxidized [2Fe-2S] ferredoxin (R12424, EC 2.8.1.8). Catalysed by lipoyl synthase: 103940233, 103942172, 103943248, 103947841.

Reaction sequence 10:
Step 1: L-Glutamate => gamma-L-Glutamyl-L-cysteine. ATP + L-Glutamate + L-Cysteine <=> ADP + Orthophosphate + gamma-L-Glutamyl-L-cysteine (R00894, EC 6.3.2.2). Catalysed by glutamate---cysteine ligase: 103941961, 103952188, 103954800, 103954817, 103954841.
Step 2: gamma-L-Glutamyl-L-cysteine => Glutathione. ATP + gamma-L-Glutamyl-L-cysteine + Glycine <=> ADP + Orthophosphate + Glutathione (R00497, EC 6.3.2.3). Catalysed by glutathione synthase: 103928333, 103962902.

Reaction sequence 11 (genes listed for only part of it):
Step 1: L-Glutamate => L-Glutamyl-tRNA(Glu). tRNA(Glu) + L-Glutamate + ATP <=> L-Glutamyl-tRNA(Glu) + Diphosphate + AMP (R05578, EC 6.1.1.17). Catalysed by glutamyl-tRNA synthetase: 103955834, 103957891.
Step 2: L-Glutamyl-tRNA(Glu) => (S)-4-Amino-5-oxopentanoate. L-Glutamyl-tRNA(Glu) + NADPH + H+ <=> (S)-4-Amino-5-oxopentanoate + tRNA(Glu) + NADP+ (R04109, EC 1.2.1.70). Catalysed by glutamyl-tRNA reductase: 103956172, 103957838.
Step 3: (S)-4-Amino-5-oxopentanoate => 5-Aminolevulinate. 5-Aminolevulinate <=> (S)-4-Amino-5-oxopentanoate (R02272, EC 5.4.3.8). Catalysed by glutamate-1-semialdehyde 2,1-aminomutase: 103929993, 103936176.
Step 4: 5-Aminolevulinate => Porphobilinogen. Reaction R00036. No gene is listed for this step.
Step 5: Porphobilinogen => Hydroxymethylbilane. 4 Porphobilinogen + H2O <=> Hydroxymethylbilane + 4 Ammonia (R00084, EC 2.5.1.61). Catalysed by hydroxymethylbilane synthase: 103943220.
Step 6: Hydroxymethylbilane => Uroporphyrinogen III. Hydroxymethylbilane <=> Uroporphyrinogen III + H2O (R03165, EC 4.2.1.75). Catalysed by uroporphyrinogen-III synthase: 103957047, 103959538.
Step 7: Uroporphyrinogen III => Coproporphyrinogen III. Uroporphyrinogen III <=> Coproporphyrinogen III + 4 CO2 (R03197, EC 4.1.1.37). Catalysed by uroporphyrinogen decarboxylase: 103926881, 103932108, 103953762, 103953783, 103958685.
Step 8: Coproporphyrinogen III => Protoporphyrinogen IX. Reaction R03220 or R06895. No gene is listed for this step.
Step 9: Protoporphyrinogen IX => Protoporphyrin. Protoporphyrinogen IX + 3 Oxygen <=> Protoporphyrin + 3 Hydrogen peroxide (R03222, EC 1.3.3.4). Catalysed by protoporphyrinogen/coproporphyrinogen III oxidase: 103953066, 103960908, 103967516.
Step 10: Protoporphyrin => Heme. Protoporphyrin + Fe2+ <=> Heme + 2 H+ (R00310, EC 4.98.1.1). Catalysed by protoporphyrin/coproporphyrin ferrochelatase: 103930370, 103938531, 103949649, 103951871.

Reaction sequence 12 (genes listed for only part of it):
Step 1: Malonyl-[acyl-carrier protein] => Malonyl-[acp] methyl ester. Reaction R09543. No gene is listed for this step.
Step 2: Malonyl-[acp] methyl ester => 3-Ketoglutaryl-[acp] methyl ester. Malonyl-[acp] methyl ester + Malonyl-[acyl-carrier protein] <=> 3-Ketoglutaryl-[acp] methyl ester + CO2 + Acyl-carrier protein (R10115, EC 2.3.1.179). Catalysed by 3-oxoacyl-[acyl-carrier-protein] synthase II: 103929272, 103929674, 103933899, 103937301, 103949258, 103950242, 103951262, 103955020.
Step 3: 3-Ketoglutaryl-[acp] methyl ester => 3-Hydroxyglutaryl-[acp] methyl ester. 3-Ketoglutaryl-[acp] methyl ester + NADPH + H+ <=> 3-Hydroxyglutaryl-[acp] methyl ester + NADP+ (R10116, EC 1.1.1.100). Catalysed by 3-oxoacyl-[acyl-carrier protein] reductase: 103933578, 103938199, 103944413, 103948741, 103949893, 103950049.
Step 4: 3-Hydroxyglutaryl-[acp] methyl ester => Enoylglutaryl-[acp] methyl ester. 3-Hydroxyglutaryl-[acp] methyl ester <=> Enoylglutaryl-[acp] methyl ester + H2O (R10117, EC 4.2.1.59). Catalysed by 3-hydroxyacyl-[acyl-carrier-protein] dehydratase: 103952580, 103967963.
Step 5: Enoylglutaryl-[acp] methyl ester => Glutaryl-[acp] methyl ester. Enoylglutaryl-[acp] methyl ester + NADPH + H+ <=> Glutaryl-[acp] methyl ester + NADP+ (R10118, EC 1.3.1.10). Catalysed by enoyl-[acyl-carrier protein] reductase I: 103940555, 103940970, 103953997, 103959004, 103963886, 103964860.
Step 6: Glutaryl-[acp] methyl ester => 3-Ketopimeloyl-[acp] methyl ester. Glutaryl-[acp] methyl ester + Malonyl-[acyl-carrier protein] <=> 3-Ketopimeloyl-[acp] methyl ester + CO2 + Acyl-carrier protein (R10119, EC 2.3.1.179). Catalysed by 3-oxoacyl-[acyl-carrier-protein] synthase II: 103929272, 103929674, 103933899, 103937301, 103949258, 103950242, 103951262, 103955020.
Step 7: 3-Ketopimeloyl-[acp] methyl ester => 3-Hydroxypimeloyl-[acp] methyl ester. 3-Ketopimeloyl-[acp] methyl ester + NADPH + H+ <=> 3-Hydroxypimeloyl-[acp] methyl ester + NADP+ (R10120, EC 1.1.1.100). Catalysed by 3-oxoacyl-[acyl-carrier protein] reductase: 103933578, 103938199, 103944413, 103948741, 103949893, 103950049.
Step 8: 3-Hydroxypimeloyl-[acp] methyl ester => Enoylpimeloyl-[acp] methyl ester. 3-Hydroxypimeloyl-[acp] methyl ester <=> Enoylpimeloyl-[acp] methyl ester + H2O (R10121, EC 4.2.1.59). Catalysed by 3-hydroxyacyl-[acyl-carrier-protein] dehydratase: 103952580, 103967963.
Step 9: Enoylpimeloyl-[acp] methyl ester => Pimeloyl-[acyl-carrier protein] methyl ester. Enoylpimeloyl-[acp] methyl ester + NADPH + H+ <=> Pimeloyl-[acyl-carrier protein] methyl ester + NADP+ (R10122, EC 1.3.1.10). Catalysed by enoyl-[acyl-carrier protein] reductase I: 103940555, 103940970, 103953997, 103959004, 103963886, 103964860.
Step 10: Pimeloyl-[acyl-carrier protein] methyl ester => Pimeloyl-[acyl-carrier protein]. Reaction R09725. No gene is listed for this step.

Reaction sequence 13:
Step 1: Chorismate <=> Isochorismate (R01717, EC 5.4.4.2). Catalysed by menaquinone-specific isochorismate synthase: 103958749; isochorismate synthase / 2-succinyl-5-enolpyruvyl-6-hydroxy-3-cyclohexene-1-carboxylate synthase / 2-succinyl-6-hydroxy-2,4-cyclohexadiene-1-carboxylate synthase / o-succinylbenzoate synthase: 103946661.
Step 2: Isochorismate => 2-Succinyl-5-enolpyruvyl-6-hydroxy-3-cyclohexene-1-carboxylate. Isochorismate + 2-Oxoglutarate <=> 2-Succinyl-5-enolpyruvyl-6-hydroxy-3-cyclohexene-1-carboxylate + CO2 (R08165, EC 2.2.1.9). Catalysed by isochorismate synthase / 2-succinyl-5-enolpyruvyl-6-hydroxy-3-cyclohexene-1-carboxylate synthase / 2-succinyl-6-hydroxy-2,4-cyclohexadiene-1-carboxylate synthase / o-succinylbenzoate synthase: 103946661.

Name of this pathway: Biosynthesis of cofactors - Pyrus x bretschneideri (Chinese white pear)
KEGG pathway pxb01240
Class: Pathway map
